Ubiquinone and other terpenoid-quinone biosynthesis in an organism or community that the file does not name
Subsystem of bin59.fa_assembly.RAST.mdl (vicru93/Community-scale-metabolic-modelling-in-AD), a genome-scale metabolic model of an organism or community that the file does not name. It holds 8 reactions.
The model file names no subsystems; reactions are grouped by the subsystem or pathway that their identifiers have in BiGG, VMH, KEGG or MetaCyc, so a group may be only a fragment of its pathway.

1. all-trans-octaprenyl-diphosphate:4-hydroxybenzoate 3-octaprenyltransferase (rxn03893_c0), EC 2.5.1.39, 2.5.1.-
   4-Hydroxybenzoate + Farnesylfarnesylgeraniol → 3-Octaprenyl-4-hydroxybenzoate + PPi + H+  (cytosol)

2. 3-octaprenyl-4-hydroxybenzoate carboxy-lyase (rxn03393_c0), EC 4.1.1.-
   H+ + 3-Octaprenyl-4-hydroxybenzoate → CO2 + 2-Octaprenylphenol  (cytosol)

3. Chorismate hydroxymutase (rxn01258_c0), EC 5.4.99.6, 5.4.4.2
   Chorismate → Isochorismate  (cytosol)

4. 2-succinyl-5-enolpyruvyl-6-hydroxy-3-cyclohexene-1-carboxylate synthase (rxn11702_c0), EC 2.2.1.9
   Isochorismate + 2-Oxoglutarate + H+ → CO2 + 2-Succinyl-5-enolpyruvyl-6-hydroxy-3-cyclohexene-1-carboxylate  (cytosol)

5. 2-succinyl-6-hydroxy-2,4-cyclohexadiene-1-carboxylate synthase (rxn11703_c0), EC 4.2.99.20
   2-Succinyl-5-enolpyruvyl-6-hydroxy-3-cyclohexene-1-carboxylate → SHCHC + Pyruvate  (cytosol)

6. (1R,6R)-6-hydroxy-2-succinylcyclohexa-2,4-diene-1-carboxylate hydrolyase (2-succinylbenzoate-forming) (rxn02832_c0), EC 4.2.1.113
   SHCHC → H2O + Succinylbenzoate  (cytosol)

7. O-Succinylbenzoate:CoA ligase (AMP-forming) (rxn02831_c0), EC 6.2.1.26
   Succinylbenzoate + ATP + CoA → PPi + AMP + H+ + Succinylbenzoyl-CoA  (cytosol)

8. S-adenosyl-L-methionine:3-(all-trans-octaprenyl)benzene-1,2-diol 2-O-methyltransferase (rxn03395_c0), EC 2.1.1.222
   S-Adenosyl-L-methionine + 2-Octaprenyl-6-hydroxyphenol → S-Adenosyl-homocysteine + H+ + 2-Octaprenyl-6-methoxyphenol  (cytosol)